SRR9205810.asm1 (Gibbons-Lab/2021_microbiome_course_data): Energy Production and Conversion
Organism: an organism or community that the file does not name
3 reactions and 3 genes.
The model file names no subsystems; reactions are grouped by the subsystem or pathway that their identifiers have in BiGG, VMH, KEGG or MetaCyc, so a group may be only a fragment of its pathway.

reaction | equation | compartment | EC | gene rule | PMID
ACS_1: Acetyl-CoA synthetase | Acetate + ATP + CoA → Acetyl-CoA + AMP + Diphosphate | cytosol | - | k141_2_140 | -
PFK_4: Phosphofructokinase (s7p) | ATP + Sedoheptulose 7-phosphate → ADP + Sedoheptulose 1,7-bisphosphate + H+ | cytosol | - | k141_2_85 | -
SUCD2: Succinate dehydrogenase dehydrogenase (menaquinone 8 as acceptor) | FAD + 2 H+ + Menaquinone 7 + Succinate → FADH2 + Fumarate + Menaquinol 7 | cytosol | - | k141_2_72 | -

Genes: k141_2_140, k141_2_85, k141_2_72